One subsystem of SRR9220337.asm1 (Gibbons-Lab/2021_microbiome_course_data), a genome-scale metabolic model of an organism or community that the file does not name: 4 reactions and 7 genes.
The model file names no subsystems; reactions are grouped by the subsystem or pathway that their identifiers have in BiGG, VMH, KEGG or MetaCyc, so a group may be only a fragment of its pathway.

reaction | equation | compartment | EC | gene rule | PMID
FRD5 | Fumarate + Menaquinol 6 → Menaquinone 6 + Succinate | cytosol | 1.3.99.1 | k141_558_21 | -
Pyruvate carboxylase | ATP + Bicarbonate + Pyruvate → ADP + H+ + Oxaloacetate + Phosphate | cytosol | 6.4.1.1 | k141_289_18 or k141_289_19 | -
Pyruvate dehydrogenase (dihydrolipoamide dehydrogenase) reversible | Dihydrolipoamide + NAD+ → H+ + Lipoamide + NADH | cytosol | 1.8.1.4 | k141_382_15 or k141_624_96 or k141_722_27 | -
Oxoglutarate dehydrogenase (lipoamide) | 2-Oxoglutarate + H+ + Lipoamide ⇌ CO2 + S Succinyldihydrolipoamide | cytosol | 1.2.4.2 | k141_19_21 | -

Genes: k141_19_21, k141_558_21, k141_289_18, k141_289_19, k141_382_15, k141_624_96, k141_722_27

Subsystem: TCA cycle